One subsystem of Published model iJN746, a genome-scale metabolic model of Pseudomonas putida KT2440: 1 reaction and 1 gene.
The model file names no subsystems; reactions are grouped by the subsystem or pathway that their identifiers have in BiGG, VMH, KEGG or MetaCyc, so a group may be only a fragment of its pathway.

1. glutamate-1-semialdehyde aminotransferase
   L-Glutamate 1-semialdehyde → 5-Amino-4-oxopentanoate  (cytosol)
   Genes: PP_4784

Subsystem: Heme synthesis